2-Oxocarboxylic acid metabolism - Cellulosimicrobium cellulans
KEGG pathway cceu01210
Organism: Cellulosimicrobium cellulans (Prokaryotes > Bacteria > Actinomycetota > Cellulosimicrobium)
Genes are placed on KEGG's reference pathway by orthology. The organism may not use every step.
Class: Pathway map

[Valine/isoleucine biosynthesis, pyruvate => valine / 2-oxobutanoate => isoleucine (module M00019, complete in this genome)]
Step 1: Pyruvate => (S)-2-Acetolactate. (S)-2-Acetolactate + CO2 <=> 2 Pyruvate (R00226, EC 2.2.1.6). Catalysed by acetolactate synthase I/II/III large subunit: CBR64_01260; acetolactate synthase I/III small subunit: CBR64_01255.
Step 2: (S)-2-Acetolactate <=> 3-Hydroxy-3-methyl-2-oxobutanoic acid (R05071, EC 1.1.1.86). Catalysed by ketol-acid reductoisomerase: CBR64_01250.
Step 3: 3-Hydroxy-3-methyl-2-oxobutanoic acid => (R)-2,3-Dihydroxy-3-methylbutanoate. (R)-2,3-Dihydroxy-3-methylbutanoate + NADP+ <=> 3-Hydroxy-3-methyl-2-oxobutanoic acid + NADPH + H+ (R04440, EC 1.1.1.86). Catalysed by ketol-acid reductoisomerase: CBR64_01250.
  Alternative to steps 2-3: (S)-2-Acetolactate => (R)-2,3-Dihydroxy-3-methylbutanoate. (R)-2,3-Dihydroxy-3-methylbutanoate + NADP+ <=> (S)-2-Acetolactate + NADPH + H+ (R04439, EC 1.1.1.86). Catalysed by ketol-acid reductoisomerase: CBR64_01250.
Step 4: (R)-2,3-Dihydroxy-3-methylbutanoate => 3-Methyl-2-oxobutanoic acid. (R)-2,3-Dihydroxy-3-methylbutanoate <=> 3-Methyl-2-oxobutanoic acid + H2O (R04441, EC 4.2.1.9). Catalysed by dihydroxy-acid dehydratase: CBR64_01315, CBR64_01325.
Step 5: 3-Methyl-2-oxobutanoic acid <=> L-Valine. L-Valine + 2-Oxoglutarate <=> 3-Methyl-2-oxobutanoic acid + L-Glutamate (R01214, EC 2.6.1.42). Catalysed by branched-chain amino acid aminotransferase: CBR64_01230, CBR64_17745.
Step 6: New starting compound: 2-Oxobutanoate => (S)-2-Aceto-2-hydroxybutanoate. Pyruvate + 2-Oxobutanoate <=> (S)-2-Aceto-2-hydroxybutanoate + CO2 (R08648, EC 2.2.1.6). Catalysed by acetolactate synthase I/II/III large subunit: CBR64_01260; acetolactate synthase I/III small subunit: CBR64_01255.
Step 7: (S)-2-Aceto-2-hydroxybutanoate <=> (R)-3-Hydroxy-3-methyl-2-oxopentanoate (R05069, EC 1.1.1.86). Catalysed by ketol-acid reductoisomerase: CBR64_01250.
Step 8: (R)-3-Hydroxy-3-methyl-2-oxopentanoate => (R)-2,3-Dihydroxy-3-methylpentanoate. (R)-2,3-Dihydroxy-3-methylpentanoate + NADP+ <=> (R)-3-Hydroxy-3-methyl-2-oxopentanoate + NADPH + H+ (R05068, EC 1.1.1.86). Catalysed by ketol-acid reductoisomerase: CBR64_01250.
Step 9: (R)-2,3-Dihydroxy-3-methylpentanoate => (S)-3-Methyl-2-oxopentanoic acid. (R)-2,3-Dihydroxy-3-methylpentanoate <=> (S)-3-Methyl-2-oxopentanoic acid + H2O (R05070, EC 4.2.1.9). Catalysed by dihydroxy-acid dehydratase: CBR64_01315, CBR64_01325.
Step 10: (S)-3-Methyl-2-oxopentanoic acid <=> L-Isoleucine. L-Isoleucine + 2-Oxoglutarate <=> (S)-3-Methyl-2-oxopentanoic acid + L-Glutamate (R02199, EC 2.6.1.42). Catalysed by branched-chain amino acid aminotransferase: CBR64_01230, CBR64_17745.

[Citrate cycle, first carbon oxidation, oxaloacetate => 2-oxoglutarate (module M00010, complete in this genome)]
Step 1: Oxaloacetate + Acetyl-CoA => Citrate. Citrate + CoA <=> Acetyl-CoA + H2O + Oxaloacetate (R00351, EC 2.3.3.1). Catalysed by citrate synthase: CBR64_15025.
Step 2: Citrate => Isocitrate. Citrate <=> cis-Aconitate + H2O (R01325, EC 4.2.1.3). Catalysed by aconitate hydratase: CBR64_17520. Then: Isocitrate <=> cis-Aconitate + H2O (R01900, EC 4.2.1.3). Catalysed by aconitate hydratase: CBR64_17520. Alternatively: Citrate <=> Isocitrate (R01324, EC 4.2.1.3). Catalysed by aconitate hydratase: CBR64_17520.
Step 3: Isocitrate => 2-Oxoglutarate. Isocitrate + NADP+ <=> Oxalosuccinate + NADPH + H+ (R01899, EC 1.1.1.42). Catalysed by isocitrate dehydrogenase: CBR64_14170. Then: Oxalosuccinate <=> 2-Oxoglutarate + CO2 (R00268, EC 1.1.1.42). Catalysed by isocitrate dehydrogenase: CBR64_14170. Alternatively: Isocitrate + NADP+ <=> 2-Oxoglutarate + CO2 + NADPH + H+ (R00267, EC 1.1.1.42). Catalysed by isocitrate dehydrogenase: CBR64_14170.

[Ornithine biosynthesis, glutamate => ornithine (module M00028, complete in this genome)]
Step 1: L-Glutamate => N-Acetyl-L-glutamate. Acetyl-CoA + L-Glutamate <=> CoA + N-Acetyl-L-glutamate (R00259, EC 2.3.1.1). Catalysed by amino-acid N-acetyltransferase: CBR64_12715; glutamate N-acetyltransferase / amino-acid N-acetyltransferase: CBR64_17150.
Step 2: N-Acetyl-L-glutamate => N-Acetyl-L-glutamate 5-phosphate. ATP + N-Acetyl-L-glutamate <=> ADP + N-Acetyl-L-glutamate 5-phosphate (R02649, EC 2.7.2.8). Catalysed by acetylglutamate kinase: CBR64_17155.
Step 3: N-Acetyl-L-glutamate 5-phosphate => N-Acetyl-L-glutamate 5-semialdehyde. N-Acetyl-L-glutamate 5-semialdehyde + Orthophosphate + NADP+ <=> N-Acetyl-L-glutamate 5-phosphate + NADPH + H+ (R03443, EC 1.2.1.38). Catalysed by N-acetyl-gamma-glutamyl-phosphate reductase: CBR64_17145.
Step 4: N-Acetyl-L-glutamate 5-semialdehyde => N-Acetylornithine. N-Acetylornithine + 2-Oxoglutarate <=> N-Acetyl-L-glutamate 5-semialdehyde + L-Glutamate (R02283, EC 2.6.1.11). Catalysed by acetylornithine/N-succinyldiaminopimelate aminotransferase: argD (CBR64_17160).
Step 5: N-Acetylornithine => L-Ornithine. N-Acetylornithine + L-Glutamate <=> L-Ornithine + N-Acetyl-L-glutamate (R02282, EC 2.3.1.35). Catalysed by glutamate N-acetyltransferase / amino-acid N-acetyltransferase: CBR64_17150.

[Leucine biosynthesis, 2-oxoisovalerate => 2-oxoisocaproate (module M00432, complete in this genome)]
Step 1: 3-Methyl-2-oxobutanoic acid + Acetyl-CoA => alpha-Isopropylmalate. alpha-Isopropylmalate + CoA <=> Acetyl-CoA + 3-Methyl-2-oxobutanoic acid + H2O (R01213, EC 2.3.3.13). Catalysed by 2-isopropylmalate synthase: CBR64_00290, CBR64_01220, CBR64_17140.
Step 2: alpha-Isopropylmalate => (2R,3S)-3-Isopropylmalate. alpha-Isopropylmalate <=> 2-Isopropylmaleate + H2O (R03968, EC 4.2.1.33). Catalysed by 3-isopropylmalate/(R)-2-methylmalate dehydratase large subunit: CBR64_01035; 3-isopropylmalate/(R)-2-methylmalate dehydratase small subunit: CBR64_01030. Then: (2R,3S)-3-Isopropylmalate <=> 2-Isopropylmaleate + H2O (R04001, EC 4.2.1.33). Catalysed by 3-isopropylmalate/(R)-2-methylmalate dehydratase large subunit: CBR64_01035; 3-isopropylmalate/(R)-2-methylmalate dehydratase small subunit: CBR64_01030.
Step 3: (2R,3S)-3-Isopropylmalate => 4-Methyl-2-oxopentanoate. (2R,3S)-3-Isopropylmalate + NAD+ <=> (2S)-2-Isopropyl-3-oxosuccinate + NADH + H+ (R04426, EC 1.1.1.85). Catalysed by 3-isopropylmalate dehydrogenase: CBR64_01235. Then: 4-Methyl-2-oxopentanoate + CO2 <=> (2S)-2-Isopropyl-3-oxosuccinate (R01652). Non-enzymatic.

[Isoleucine biosynthesis, pyruvate => 2-oxobutanoate (module M00535, partly present)]
Step 1: Pyruvate => (R)-2-Methylmalate. Reaction R07399. No gene is listed for this step.
Step 2: (R)-2-Methylmalate => 2-Methylmaleate. (R)-2-Methylmalate <=> 2-Methylmaleate + H2O (R03896, EC 4.2.1.35). Catalysed by 3-isopropylmalate/(R)-2-methylmalate dehydratase large subunit: CBR64_01035; 3-isopropylmalate/(R)-2-methylmalate dehydratase small subunit: CBR64_01030.
Step 3: 2-Methylmaleate => D-erythro-3-Methylmalate. 2-Methylmaleate + H2O <=> D-erythro-3-Methylmalate (R03898, EC 4.2.1.35). Catalysed by 3-isopropylmalate/(R)-2-methylmalate dehydratase large subunit: CBR64_01035; 3-isopropylmalate/(R)-2-methylmalate dehydratase small subunit: CBR64_01030.
Step 4: D-erythro-3-Methylmalate => 2-Oxobutanoate. 2-Oxobutanoate + CO2 + NADH + H+ <=> D-erythro-3-Methylmalate + NAD+ (R00994, EC 1.1.1.85). Catalysed by 3-isopropylmalate dehydrogenase: CBR64_01235.

[Further reactions]
  L-Aspartate => 4-Phospho-L-aspartate. ATP + L-Aspartate <=> ADP + 4-Phospho-L-aspartate (R00480, EC 2.7.2.4). Catalysed by aspartate kinase: CBR64_04705.
  4-Phospho-L-aspartate => L-Aspartate 4-semialdehyde. L-Aspartate 4-semialdehyde + Orthophosphate + NADP+ <=> 4-Phospho-L-aspartate + NADPH + H+ (R02291, EC 1.2.1.11). Catalysed by aspartate-semialdehyde dehydrogenase: CBR64_04700.
  2-Oxoglutarate => Succinyl-CoA. 2-Oxoglutarate + CoA + NAD+ <=> Succinyl-CoA + CO2 + NADH + H+ (R08549, EC 1.2.1.105). Catalysed by dihydrolipoyl dehydrogenase: CBR64_01005, CBR64_20350; multifunctional 2-oxoglutarate metabolism enzyme: CBR64_02060.
  2-Oxoadipate => Glutaryl-CoA. 2-Oxoadipate + CoA + NAD+ <=> Glutaryl-CoA + CO2 + NADH + H+ (R01933, EC 1.2.1.-). Catalysed by dihydrolipoyl dehydrogenase: CBR64_01005, CBR64_20350.
  2-Oxoadipate <=> L-2-Aminoadipate. L-2-Aminoadipate + 2-Oxoglutarate <=> 2-Oxoadipate + L-Glutamate (R01939, EC 2.6.1.39). Catalysed by 2-aminoadipate transaminase: CBR64_07595.
  Pyruvate => Acetyl-CoA. Pyruvate + CoA + NAD+ <=> Acetyl-CoA + CO2 + NADH + H+ (R00209, EC 1.2.1.104). Catalysed by pyruvate dehydrogenase E1 component: CBR64_20760; dihydrolipoyl dehydrogenase: CBR64_01005, CBR64_20350; pyruvate dehydrogenase E2 component (dihydrolipoyllysine-residue acetyltransferase): CBR64_20355.
  3-Methyl-2-oxobutanoic acid => 2-Methylpropanoyl-CoA. 3-Methyl-2-oxobutanoic acid + CoA + NAD+ <=> 2-Methylpropanoyl-CoA + CO2 + NADH + H+ (R01210, EC 1.2.1.25). Catalysed by 2-oxoisovalerate dehydrogenase E1 component subunit alpha: CBR64_09500, CBR64_09805; 2-oxoisovalerate dehydrogenase E1 component subunit beta: CBR64_09505, CBR64_09810; dihydrolipoyl dehydrogenase: CBR64_01005, CBR64_20350; 2-oxoisovalerate dehydrogenase E2 component (dihydrolipoyl transacylase): CBR64_09510, CBR64_09815.
  2-Oxobutanoate <=> (S)-2-Aminobutanoate. (S)-2-Aminobutanoate + 2-Oxoglutarate <=> 2-Oxobutanoate + L-Glutamate (R10991, EC 2.6.1.42). Catalysed by branched-chain amino acid aminotransferase: CBR64_01230, CBR64_17745.
  (S)-3-Methyl-2-oxopentanoic acid => (S)-2-Methylbutanoyl-CoA. (S)-3-Methyl-2-oxopentanoic acid + CoA + NAD+ <=> (S)-2-Methylbutanoyl-CoA + CO2 + NADH + H+ (R03171, EC 1.2.1.25). Catalysed by 2-oxoisovalerate dehydrogenase E1 component subunit alpha: CBR64_09500, CBR64_09805; 2-oxoisovalerate dehydrogenase E1 component subunit beta: CBR64_09505, CBR64_09810; dihydrolipoyl dehydrogenase: CBR64_01005, CBR64_20350; 2-oxoisovalerate dehydrogenase E2 component (dihydrolipoyl transacylase): CBR64_09510, CBR64_09815.
  alpha-Isopropylmalate => (2R,3S)-3-Isopropylmalate. (2R,3S)-3-Isopropylmalate <=> alpha-Isopropylmalate (R10170, EC 4.2.1.33). Catalysed by 3-isopropylmalate/(R)-2-methylmalate dehydratase large subunit: CBR64_01035; 3-isopropylmalate/(R)-2-methylmalate dehydratase small subunit: CBR64_01030.
  (2R,3S)-3-Isopropylmalate => 4-Methyl-2-oxopentanoate. (2R,3S)-3-Isopropylmalate + NAD+ <=> 4-Methyl-2-oxopentanoate + CO2 + NADH + H+ (R10052, EC 1.1.1.85). Catalysed by 3-isopropylmalate dehydrogenase: CBR64_01235.
  4-Methyl-2-oxopentanoate <=> L-Leucine. L-Leucine + 2-Oxoglutarate <=> 4-Methyl-2-oxopentanoate + L-Glutamate (R01090, EC 2.6.1.42). Catalysed by branched-chain amino acid aminotransferase: CBR64_01230, CBR64_17745.
  4-Methyl-2-oxopentanoate => 3-Methylbutanoyl-CoA. 4-Methyl-2-oxopentanoate + CoA + NAD+ <=> 3-Methylbutanoyl-CoA + CO2 + NADH + H+ (R01651, EC 1.2.1.25). Catalysed by 2-oxoisovalerate dehydrogenase E1 component subunit alpha: CBR64_09500, CBR64_09805; 2-oxoisovalerate dehydrogenase E1 component subunit beta: CBR64_09505, CBR64_09810; dihydrolipoyl dehydrogenase: CBR64_01005, CBR64_20350; 2-oxoisovalerate dehydrogenase E2 component (dihydrolipoyl transacylase): CBR64_09510, CBR64_09815.
  L-Alanine <=> Pyruvate. L-Alanine + Glyoxylate <=> Pyruvate + Glycine (R00369, EC 2.6.1.-). Catalysed by 2-aminoadipate transaminase: CBR64_07595.
  2-(2'-Methylthio)ethylmalic acid <=> 3-(2'-Methylthio)ethylmalic acid (R08620, EC 4.2.1.170). Catalysed by 3-isopropylmalate/(R)-2-methylmalate dehydratase large subunit: CBR64_01035.
  Links 2-Oxo-5-methylthiopentanoic acid and Homomethionine. 2-Oxo-5-methylthiopentanoic acid + L-Amino acid <=> Homomethionine + 2-Oxo acid (R08622, EC 2.6.1.-). Catalysed by branched-chain amino acid aminotransferase: CBR64_01230, CBR64_17745.
  2-(3'-Methylthio)propylmalic acid <=> 3-(3'-Methylthio)propylmalic acid (R08624, EC 4.2.1.170). Catalysed by 3-isopropylmalate/(R)-2-methylmalate dehydratase large subunit: CBR64_01035.
  Links 2-Oxo-6-methylthiohexanoic acid and Dihomomethionine. 2-Oxo-6-methylthiohexanoic acid + L-Amino acid <=> Dihomomethionine + 2-Oxo acid (R08626, EC 2.6.1.-). Catalysed by branched-chain amino acid aminotransferase: CBR64_01230, CBR64_17745.
  2-(4'-Methylthio)butylmalic acid <=> 3-(4'-Methylthio)butylmalic acid (R08628, EC 4.2.1.170). Catalysed by 3-isopropylmalate/(R)-2-methylmalate dehydratase large subunit: CBR64_01035.
  2-(5'-Methylthio)pentylmalic acid <=> 3-(5'-Methylthio)pentylmalic acid (R08634, EC 4.2.1.170). Catalysed by 3-isopropylmalate/(R)-2-methylmalate dehydratase large subunit: CBR64_01035.
  2-(6'-Methylthio)hexylmalic acid <=> 3-(6'-Methylthio)hexylmalic acid (R08641, EC 4.2.1.170). Catalysed by 3-isopropylmalate/(R)-2-methylmalate dehydratase large subunit: CBR64_01035.
  2-(7'-Methylthio)heptylmalic acid <=> 3-(7'-Methylthio)heptylmalic acid (R08645, EC 4.2.1.170). Catalysed by 3-isopropylmalate/(R)-2-methylmalate dehydratase large subunit: CBR64_01035.

[Modules complete in this genome]
  Valine/isoleucine biosynthesis, pyruvate => valine / 2-oxobutanoate => isoleucine (M00019)
  Ornithine biosynthesis, glutamate => ornithine (M00028)
  Citrate cycle, first carbon oxidation, oxaloacetate => 2-oxoglutarate (M00010)
  Citrate cycle, second carbon oxidation, 2-oxoglutarate => oxaloacetate (M00011)
  Leucine biosynthesis, 2-oxoisovalerate => 2-oxoisocaproate (M00432)
  Pyruvate oxidation, pyruvate => acetyl-CoA (M00307)
